A KEGG organism pathway
Organism: Guyparkeria halophila (Prokaryotes > Bacteria > other Gammaproteobacteria > Guyparkeria)
The steps and any description are KEGG's general ones. This genome's genes are matched to them by orthology.

Reaction sequence 1 (genes listed for only part of it)
(1) CO2 + D-Ribulose 1,5-bisphosphate <=> 3-Phospho-D-glycerate. D-Ribulose 1,5-bisphosphate + CO2 + H2O <=> 2 3-Phospho-D-glycerate (R00024, EC 4.1.1.39). Catalysed by ribulose-bisphosphate carboxylase large chain: GM160_03945; ribulose-bisphosphate carboxylase small chain: GM160_03940.
(2) 3-Phospho-D-glycerate <=> 3-Phospho-D-glyceroyl phosphate. ATP + 3-Phospho-D-glycerate <=> ADP + 3-Phospho-D-glyceroyl phosphate (R01512, EC 2.7.2.3). Catalysed by phosphoglycerate kinase: pgk (GM160_10785).
(3) 3-Phospho-D-glyceroyl phosphate <=> D-Glyceraldehyde 3-phosphate. D-Glyceraldehyde 3-phosphate + Orthophosphate + NAD+ <=> 3-Phospho-D-glyceroyl phosphate + NADH + H+ (R01061, EC 1.2.1.12). Catalysed by glyceraldehyde 3-phosphate dehydrogenase (phosphorylating): gap (GM160_10790).
(4) D-Glyceraldehyde 3-phosphate <=> Glycerone phosphate (R01015, EC 5.3.1.1). Catalysed by triosephosphate isomerase (TIM): GM160_04760.
(5) D-Glyceraldehyde 3-phosphate + Glycerone phosphate <=> D-Fructose 1,6-bisphosphate. D-Fructose 1,6-bisphosphate <=> Glycerone phosphate + D-Glyceraldehyde 3-phosphate (R01068, EC 4.1.2.13). Catalysed by fructose-bisphosphate aldolase, class I: GM160_07175; fructose-bisphosphate aldolase, class II: GM160_10775.
(6) D-Fructose 1,6-bisphosphate <=> D-Fructose 6-phosphate. D-Fructose 1,6-bisphosphate + H2O <=> D-Fructose 6-phosphate + Orthophosphate (R00762, EC 3.1.3.11). Catalysed by fructose-1,6-bisphosphatase I: GM160_01105.
(7) D-Fructose 6-phosphate + D-Glyceraldehyde 3-phosphate <=> D-Erythrose 4-phosphate + D-Xylulose 5-phosphate (R01067, EC 2.2.1.1). Catalysed by transketolase: tkt (GM160_10795).
(8) D-Erythrose 4-phosphate + Glycerone phosphate <=> Sedoheptulose 1,7-bisphosphate. Sedoheptulose 1,7-bisphosphate <=> Glycerone phosphate + D-Erythrose 4-phosphate (R01829, EC 4.1.2.13). Catalysed by fructose-bisphosphate aldolase, class I: GM160_07175; fructose-bisphosphate aldolase, class II: GM160_10775.
(9) From the product of step 7: D-Erythrose 4-phosphate + D-Fructose 6-phosphate <=> Sedoheptulose 7-phosphate + D-Glyceraldehyde 3-phosphate. Sedoheptulose 7-phosphate + D-Glyceraldehyde 3-phosphate <=> D-Erythrose 4-phosphate + D-Fructose 6-phosphate (R08575, EC 2.2.1.2). Catalysed by transaldolase: tal (GM160_11475).
(10) From the product of step 8: Sedoheptulose 1,7-bisphosphate <=> Sedoheptulose 7-phosphate. Reaction R01845. No gene is listed for this step.
(11) Sedoheptulose 7-phosphate + D-Glyceraldehyde 3-phosphate <=> D-Ribose 5-phosphate + D-Xylulose 5-phosphate (R01641, EC 2.2.1.1). Catalysed by transketolase: tkt.
(12) D-Ribose 5-phosphate <=> D-Ribulose 5-phosphate (R01056, EC 5.3.1.6). Catalysed by ribose 5-phosphate isomerase A: rpiA (GM160_02760).
(13) From the product of step 11: D-Xylulose 5-phosphate <=> D-Ribulose 5-phosphate. D-Ribulose 5-phosphate <=> D-Xylulose 5-phosphate (R01529, EC 5.1.3.1). Catalysed by ribulose-phosphate 3-epimerase: GM160_01170.
(14) D-Ribulose 5-phosphate <=> D-Ribulose 1,5-bisphosphate. ATP + D-Ribulose 5-phosphate <=> ADP + D-Ribulose 1,5-bisphosphate (R01523, EC 2.7.1.19). Catalysed by phosphoribulokinase: GM160_01480.

Reaction sequence 2
(1) beta-D-Glucose 6-phosphate <=> D-Glucono-1,5-lactone 6-phosphate. beta-D-Glucose 6-phosphate + NADP+ <=> D-Glucono-1,5-lactone 6-phosphate + NADPH + H+ (R02736, EC 1.1.1.363, 1.1.1.49). Catalysed by glucose-6-phosphate 1-dehydrogenase: GM160_06535. Alternatively: beta-D-Glucose 6-phosphate + NAD+ <=> D-Glucono-1,5-lactone 6-phosphate + NADH + H+ (R10907, EC 1.1.1.363). Catalysed by glucose-6-phosphate 1-dehydrogenase: GM160_06535.
(2) D-Glucono-1,5-lactone 6-phosphate <=> 6-Phospho-D-gluconate. D-Glucono-1,5-lactone 6-phosphate + H2O <=> 6-Phospho-D-gluconate (R02035, EC 3.1.1.31). Catalysed by 6-phosphogluconolactonase: pgl (GM160_01565).
(3) 6-Phospho-D-gluconate <=> D-Ribulose 5-phosphate. 6-Phospho-D-gluconate + NADP+ <=> D-Ribulose 5-phosphate + CO2 + NADPH + H+ (R01528, EC 1.1.1.44). Catalysed by 6-phosphogluconate dehydrogenase: gnd (GM160_06540). Alternatively: 6-Phospho-D-gluconate + NAD+ <=> D-Ribulose 5-phosphate + CO2 + NADH + H+ (R10221, EC 1.1.1.343). Catalysed by 6-phosphogluconate dehydrogenase: gnd.
(4) D-Ribulose 5-phosphate <=> D-Xylulose 5-phosphate. Reaction R01529 (GM160_01170), as in step 13 of reaction sequence 1.
(5) From the product of step 3: D-Ribulose 5-phosphate <=> D-Ribose 5-phosphate. Reaction R01056 (rpiA), as in step 12 of reaction sequence 1.
(6) D-Ribose 5-phosphate + D-Xylulose 5-phosphate <=> Sedoheptulose 7-phosphate + D-Glyceraldehyde 3-phosphate. Reaction R01641 (tkt), as in step 11 of reaction sequence 1.
(7) Sedoheptulose 7-phosphate + D-Glyceraldehyde 3-phosphate <=> D-Erythrose 4-phosphate + D-Fructose 6-phosphate. Reaction R08575 (tal), as in step 9 of reaction sequence 1.
(8) D-Erythrose 4-phosphate + D-Xylulose 5-phosphate <=> D-Fructose 6-phosphate + D-Glyceraldehyde 3-phosphate. Reaction R01067 (tkt), as in step 7 of reaction sequence 1.
(9) D-Fructose 6-phosphate <=> alpha-D-Glucose 6-phosphate. alpha-D-Glucose 6-phosphate <=> D-Fructose 6-phosphate (R13199, EC 5.3.1.9). Catalysed by glucose-6-phosphate isomerase: GM160_06530.
(10) alpha-D-Glucose 6-phosphate <=> beta-D-Glucose 6-phosphate (R02739, EC 5.1.3.15, 5.3.1.9). Catalysed by glucose-6-phosphate 1-epimerase: GM160_05800; glucose-6-phosphate isomerase: GM160_06530.

Reaction sequence 3
(1) L-Aspartate <=> 4-Phospho-L-aspartate. ATP + L-Aspartate <=> ADP + 4-Phospho-L-aspartate (R00480, EC 2.7.2.4). Catalysed by aspartate kinase: GM160_10025.
(2) 4-Phospho-L-aspartate <=> L-Aspartate 4-semialdehyde. L-Aspartate 4-semialdehyde + Orthophosphate + NADP+ <=> 4-Phospho-L-aspartate + NADPH + H+ (R02291, EC 1.2.1.11). Catalysed by aspartate-semialdehyde dehydrogenase: GM160_06130.
(3) L-Aspartate 4-semialdehyde <=> L-2,4-Diaminobutanoate. L-Glutamate + L-Aspartate 4-semialdehyde <=> 2-Oxoglutarate + L-2,4-Diaminobutanoate (R06977, EC 2.6.1.76). Catalysed by diaminobutyrate-2-oxoglutarate transaminase: ectB (GM160_03505), GM160_11250.
(4) L-2,4-Diaminobutanoate <=> N(gamma)-Acetyldiaminobutyrate. L-2,4-Diaminobutanoate + Acetyl-CoA <=> N(gamma)-Acetyldiaminobutyrate + CoA (R06978, EC 2.3.1.178). Catalysed by L-2,4-diaminobutyric acid acetyltransferase: ectA (GM160_03510).
(5) N(gamma)-Acetyldiaminobutyrate <=> Ectoine. N(gamma)-Acetyldiaminobutyrate <=> H2O + Ectoine (R06979, EC 4.2.1.108). Catalysed by L-ectoine synthase: ectC (GM160_03500).

Reaction sequence 4
(1) Nitrate <=> Nitrite. Nitrite + Acceptor + H2O <=> Nitrate + Reduced acceptor (R00798, EC 1.7.99.-). Catalysed by assimilatory nitrate reductase catalytic subunit: GM160_08210.
(2) Nitrite <=> Ammonia. Ammonia + 3 NAD+ + 2 H2O <=> Nitrite + 3 NADH + 3 H+ (R00787, EC 1.7.1.4). Catalysed by nitrite reductase [NAD(P)H] small subunit: nirD (GM160_08205); nitrite reductase [NAD(P)H] large subunit: GM160_08200. Alternatively: Ammonia + 3 NADP+ + 2 H2O <=> Nitrite + 3 NADPH + 3 H+ (R00789, EC 1.7.1.4). Catalysed by nitrite reductase [NAD(P)H] small subunit: nirD; nitrite reductase [NAD(P)H] large subunit: GM160_08200.

Reaction sequence 5
(1) Acetyl-CoA <=> Acetyl phosphate. Acetyl-CoA + Orthophosphate <=> CoA + Acetyl phosphate (R00230, EC 2.3.1.8). Catalysed by phosphate acetyltransferase: GM160_03135.
(2) Acetyl phosphate <=> Acetate. ATP + Acetate <=> ADP + Acetyl phosphate (R00315, EC 2.7.2.1). Catalysed by acetate kinase: GM160_10405.

Reaction sequence 6 (genes listed for only part of it)
(1) Phosphoenolpyruvate <=> Oxaloacetate. Orthophosphate + Oxaloacetate <=> H2O + Phosphoenolpyruvate + CO2 (R00345, EC 4.1.1.31). Catalysed by phosphoenolpyruvate carboxylase: GM160_06545.
(2) Oxaloacetate <=> (S)-Malate. Reaction R00343. No gene is listed for this step.
(3) (S)-Malate <=> Pyruvate + CO2. (S)-Malate + NADP+ <=> Pyruvate + CO2 + NADPH + H+ (R00216, EC 1.1.1.40). Catalysed by malate dehydrogenase (oxaloacetate-decarboxylating)(NADP+): GM160_01415.
(4) Pyruvate <=> Phosphoenolpyruvate. Reaction R00206. No gene is listed for this step.

Further reactions
* Acetyl-CoA <=> Malonyl-CoA. ATP + Acetyl-CoA + HCO3- <=> ADP + Orthophosphate + Malonyl-CoA (R00742, EC 6.4.1.2). Catalysed by acetyl-CoA carboxylase, biotin carboxylase subunit: accC (GM160_02820); acetyl-CoA carboxylase carboxyl transferase subunit alpha: GM160_07475; acetyl-CoA carboxylase carboxyl transferase subunit beta: GM160_05400; acetyl-CoA carboxylase biotin carboxyl carrier protein: GM160_02825.
* Fumarate <=> (S)-Malate. (S)-Malate <=> Fumarate + H2O (R01082, EC 4.2.1.2). Catalysed by fumarate hydratase, class II: aspA (GM160_09020).
* Pyruvate <=> Phosphoenolpyruvate. ATP + Pyruvate + H2O <=> AMP + Phosphoenolpyruvate + Orthophosphate (R00199, EC 2.7.9.2). Catalysed by pyruvate, water dikinase: ppsA (GM160_07060).
* Succinate <=> Succinyl-CoA. ATP + Succinate + CoA <=> ADP + Orthophosphate + Succinyl-CoA (R00405, EC 6.2.1.5). Catalysed by succinyl-CoA synthetase alpha subunit: sucD (GM160_10845).
* 2-Oxoglutarate <=> Isocitrate. Isocitrate + NADP+ <=> 2-Oxoglutarate + CO2 + NADPH + H+ (R00267, EC 1.1.1.42). Catalysed by isocitrate dehydrogenase: GM160_02885.
* Isocitrate <=> cis-Aconitate. Isocitrate <=> cis-Aconitate + H2O (R01900, EC 4.2.1.3). Catalysed by aconitate hydratase 2 / 2-methylisocitrate dehydratase: acnB (GM160_07615).
* cis-Aconitate <=> Citrate. Citrate <=> cis-Aconitate + H2O (R01325, EC 4.2.1.3). Catalysed by aconitate hydratase 2 / 2-methylisocitrate dehydratase: acnB.
* Oxaloacetate + Acetyl-CoA <=> Citrate. Citrate + CoA <=> Acetyl-CoA + H2O + Oxaloacetate (R00351, EC 2.3.3.5). Catalysed by 2-methylcitrate synthase: GM160_10910.
* Isocitrate <=> Oxalosuccinate. Isocitrate + NADP+ <=> Oxalosuccinate + NADPH + H+ (R01899, EC 1.1.1.42). Catalysed by isocitrate dehydrogenase: GM160_02885.
* Oxalosuccinate <=> 2-Oxoglutarate. Oxalosuccinate <=> 2-Oxoglutarate + CO2 (R00268, EC 1.1.1.42). Catalysed by isocitrate dehydrogenase: GM160_02885.
* 2-Oxoglutarate <=> L-Glutamate. L-Glutamate + NADP+ + H2O <=> 2-Oxoglutarate + Ammonia + NADPH + H+ (R00248, EC 1.4.1.13, 1.4.1.4). Catalysed by glutamate dehydrogenase (NADP+): GM160_01955; glutamate synthase (NADPH) large chain: gltB (GM160_02140); glutamate synthase (NADPH) small chain: GM160_02200.
* 5-Oxopentanoate <=> Glutarate. 5-Oxopentanoate + NAD+ + H2O <=> Glutarate + NADH + H+ (R02401, EC 1.2.1.20). Catalysed by succinate-semialdehyde dehydrogenase / glutarate-semialdehyde dehydrogenase: GM160_05755, GM160_11240.
* Glycine <=> L-Serine. 5,10-Methylenetetrahydrofolate + Glycine + H2O <=> Tetrahydrofolate + L-Serine (R00945, EC 2.1.2.1). Catalysed by glycine hydroxymethyltransferase: GM160_02275.
* D-Glycerate <=> 2-Phospho-D-glycerate. D-Glycerate + ATP <=> 2-Phospho-D-glycerate + ADP (R08572, EC 2.7.1.165). Catalysed by glycerate 2-kinase: GM160_02110.
* 2-Phospho-D-glycerate <=> Phosphoenolpyruvate. 2-Phospho-D-glycerate <=> Phosphoenolpyruvate + H2O (R00658, EC 4.2.1.11). Catalysed by enolase 1/2/3: GM160_04740.
* Acetate <=> Acetyl-CoA. ATP + Acetate + CoA <=> AMP + Diphosphate + Acetyl-CoA (R00235, EC 6.2.1.1). Catalysed by acetyl-CoA synthetase: acs (GM160_01700).
* 10-Formyltetrahydrofolate <=> 5,10-Methenyltetrahydrofolate. 5,10-Methenyltetrahydrofolate + H2O <=> 10-Formyltetrahydrofolate + H+ (R01655, EC 3.5.4.9). Catalysed by methylenetetrahydrofolate dehydrogenase (NADP+) / methenyltetrahydrofolate cyclohydrolase: folD (GM160_08705).
* 5,10-Methenyltetrahydrofolate <=> 5,10-Methylenetetrahydrofolate. 5,10-Methylenetetrahydrofolate + NADP+ <=> 5,10-Methenyltetrahydrofolate + NADPH (R01220, EC 1.5.1.5). Catalysed by methylenetetrahydrofolate dehydrogenase (NADP+) / methenyltetrahydrofolate cyclohydrolase: folD.
* 5,10-Methylenetetrahydrofolate <=> 5-Methyltetrahydrofolate. 5-Methyltetrahydrofolate + NAD+ <=> 5,10-Methylenetetrahydrofolate + NADH + H+ (R07168, EC 1.5.1.54). Catalysed by methylenetetrahydrofolate reductase (NADH): metF (GM160_10820).
* Thiosulfate <=> Sulfate. Thiosulfate + 5 H2O + 8 Ferricytochrome c <=> 2 Sulfate + 8 Ferrocytochrome c + 10 H+ (R10151). Catalysed by L-cysteine S-thiosulfotransferase: soxA (GM160_02355); L-cysteine S-thiosulfotransferase: soxX (GM160_02360); S-sulfosulfanyl-L-cysteine sulfohydrolase: soxB (GM160_02345); sulfane dehydrogenase subunit SoxC: soxC (GM160_08825); sulfur-oxidizing protein SoxY: soxY (GM160_01385); sulfur-oxidizing protein SoxZ: soxZ (GM160_01380); S-disulfanyl-L-cysteine oxidoreductase SoxD: GM160_08830.
* Hydrogen sulfide <=> Sulfur. Hydrogen sulfide + 2 Ferricytochrome c <=> Sulfur + 2 Ferrocytochrome c + 2 H+ (R09499, EC 1.8.2.3). Catalysed by sulfide dehydrogenase [flavocytochrome c] flavoprotein chain: GM160_00515, GM160_09705; cytochrome subunit of sulfide dehydrogenase: GM160_00510.
* (Z)-But-2-ene-1,2,3-tricarboxylate <=> (2S,3R)-3-Hydroxybutane-1,2,3-tricarboxylate. (2S,3R)-3-Hydroxybutane-1,2,3-tricarboxylate <=> (Z)-But-2-ene-1,2,3-tricarboxylate + H2O (R04425, EC 4.2.1.99). Catalysed by aconitate hydratase 2 / 2-methylisocitrate dehydratase: acnB.
* Glycolate <=> Glyoxylate. Glycolate + Oxygen <=> Glyoxylate + Hydrogen peroxide (R00475, EC 1.1.3.15). Catalysed by glycolate dehydrogenase iron-sulfur subunit: GM160_09950.
* Glycolate <=> Glyoxylate. Glycolate + Acceptor <=> Glyoxylate + Reduced acceptor (R00476, EC 1.1.99.14). Catalysed by glycolate dehydrogenase iron-sulfur subunit: GM160_09950.
* Pyruvate <=> Phosphoenolpyruvate. ATP + Pyruvate <=> ADP + Phosphoenolpyruvate (R00200, EC 2.7.1.40). Catalysed by pyruvate kinase: GM160_03805, pyk (GM160_10780).
* Pyruvate <=> Acetyl-CoA. Pyruvate + CoA + NAD+ <=> Acetyl-CoA + CO2 + NADH + H+ (R00209, EC 1.2.1.104). Catalysed by pyruvate dehydrogenase E1 component: aceE (GM160_06190); dihydrolipoyl dehydrogenase: lpdA (GM160_06200); pyruvate dehydrogenase E2 component (dihydrolipoyllysine-residue acetyltransferase): aceF (GM160_06195).
* Pyruvate + Succinate semialdehyde <=> 2,4-Dihydroxyhept-2-enedioate. Succinate semialdehyde + Pyruvate <=> 2,4-Dihydroxyhept-2-enedioate (R01647, EC 4.1.2.52). Catalysed by 4-hydroxy-2-oxoheptanedioate aldolase: GM160_08145.
* Succinate semialdehyde <=> Succinate. Succinate semialdehyde + NAD+ + H2O <=> Succinate + NADH + H+ (R00713, EC 1.2.1.16). Catalysed by succinate-semialdehyde dehydrogenase / glutarate-semialdehyde dehydrogenase: GM160_05755, GM160_11240.
* Succinate semialdehyde <=> Succinate. Succinate semialdehyde + NADP+ + H2O <=> Succinate + NADPH + H+ (R00714, EC 1.2.1.16, 1.2.1.79). Catalysed by succinate-semialdehyde dehydrogenase / glutarate-semialdehyde dehydrogenase: GM160_05755, GM160_11240.
* L-Glutamate <=> L-Glutamine. 2 L-Glutamate + NADP+ <=> L-Glutamine + 2-Oxoglutarate + NADPH + H+ (R00114, EC 1.4.1.13). Catalysed by glutamate synthase (NADPH) large chain: gltB; glutamate synthase (NADPH) small chain: GM160_02200.
* 2-Oxoglutarate <=> Succinyl-CoA. 2-Oxoglutarate + CoA + NAD+ <=> Succinyl-CoA + CO2 + NADH + H+ (R08549, EC 1.2.1.105). Catalysed by dihydrolipoyl dehydrogenase: lpdA.
* L-Glutamate <=> L-Glutamyl-tRNA(Glu). tRNA(Glu) + L-Glutamate + ATP <=> L-Glutamyl-tRNA(Glu) + Diphosphate + AMP (R05578, EC 6.1.1.17). Catalysed by glutamyl-tRNA synthetase: gltX (GM160_07535).
* L-Glutamyl-tRNA(Glu) <=> (S)-4-Amino-5-oxopentanoate. L-Glutamyl-tRNA(Glu) + NADPH + H+ <=> (S)-4-Amino-5-oxopentanoate + tRNA(Glu) + NADP+ (R04109, EC 1.2.1.70). Catalysed by glutamyl-tRNA reductase: GM160_06730.
* (S)-4-Amino-5-oxopentanoate <=> 5-Aminolevulinate. 5-Aminolevulinate <=> (S)-4-Amino-5-oxopentanoate (R02272, EC 5.4.3.8). Catalysed by glutamate-1-semialdehyde 2,1-aminomutase: hemL (GM160_06940).
* 5-Aminolevulinate <=> Porphobilinogen. 2 5-Aminolevulinate <=> Porphobilinogen + 2 H2O (R00036, EC 4.2.1.24). Catalysed by porphobilinogen synthase: hemB (GM160_03260).
* Porphobilinogen <=> Hydroxymethylbilane. 4 Porphobilinogen + H2O <=> Hydroxymethylbilane + 4 Ammonia (R00084, EC 2.5.1.61). Catalysed by hydroxymethylbilane synthase: hemC (GM160_00250).
* Hydroxymethylbilane <=> Uroporphyrinogen III. Hydroxymethylbilane <=> Uroporphyrinogen III + H2O (R03165, EC 4.2.1.75). Catalysed by uroporphyrinogen-III synthase: GM160_00255, GM160_08225.
* Uroporphyrinogen III <=> Precorrin 2. 2 S-Adenosyl-L-methionine + Uroporphyrinogen III <=> 2 S-Adenosyl-L-homocysteine + Precorrin 2 (R03194, EC 2.1.1.107). Catalysed by uroporphyrin-III C-methyltransferase / precorrin-2 dehydrogenase / sirohydrochlorin ferrochelatase: cobA (GM160_08215); uroporphyrin-III C-methyltransferase: GM160_00260.
* Precorrin 2 <=> Sirohydrochlorin. Precorrin 2 + NAD+ <=> Sirohydrochlorin + NADH + H+ (R03947, EC 1.3.1.76). Catalysed by uroporphyrin-III C-methyltransferase / precorrin-2 dehydrogenase / sirohydrochlorin ferrochelatase: cobA.
* 3-Phospho-D-glycerate <=> 3-Phosphonooxypyruvate. 3-Phospho-D-glycerate + NAD+ <=> 3-Phosphonooxypyruvate + NADH + H+ (R01513, EC 1.1.1.95). Catalysed by D-3-phosphoglycerate dehydrogenase / 2-oxoglutarate reductase: GM160_08350.
* D-Fructose 6-phosphate <=> D-Erythrose 4-phosphate. D-Fructose 6-phosphate + Orthophosphate <=> Acetyl phosphate + D-Erythrose 4-phosphate + H2O (R00761, EC 4.1.2.22). Catalysed by xylulose-5-phosphate/fructose-6-phosphate phosphoketolase: GM160_10410.
* D-Ribose 5-phosphate <=> 5-Phospho-alpha-D-ribose 1-diphosphate. ATP + D-Ribose 5-phosphate <=> AMP + 5-Phospho-alpha-D-ribose 1-diphosphate (R01049, EC 2.7.6.1). Catalysed by ribose-phosphate pyrophosphokinase: GM160_06090.
* D-Lysine <=> 6-Amino-2-oxohexanoate. D-Lysine + 2-Oxo acid <=> 6-Amino-2-oxohexanoate + D-Amino acid (R02851, EC 2.6.1.21). Catalysed by D-alanine transaminase: GM160_01625.
* L-Serine <=> O-Acetyl-L-serine. L-Serine + Acetyl-CoA <=> O-Acetyl-L-serine + CoA (R00586, EC 2.3.1.30). Catalysed by serine O-acetyltransferase: cysE (GM160_00415).
* L-Serine <=> 5,10-Methylenetetrahydromethanopterin. L-Serine + 5,6,7,8-Tetrahydromethanopterin <=> 5,10-Methylenetetrahydromethanopterin + Glycine + H2O (R09099, EC 2.1.2.1). Catalysed by glycine hydroxymethyltransferase: GM160_02275.
* 2-Phospho-D-glycerate <=> 3-Phospho-D-glycerate (R01518, EC 5.4.2.12). Catalysed by 2,3-bisphosphoglycerate-independent phosphoglycerate mutase: GM160_00640.
* alpha-D-Glucose 6-phosphate <=> beta-D-Fructose 6-phosphate (R02740, EC 5.3.1.9). Catalysed by glucose-6-phosphate isomerase: GM160_06530.
* 4-Hydroxybenzoate <=> Phenol. 4-Hydroxybenzoate <=> Phenol + CO2 (R01238, EC 4.1.1.61). Catalysed by flavin prenyltransferase: GM160_10350.
* L-Aspartate 4-semialdehyde <=> (2S,4S)-4-Hydroxy-2,3,4,5-tetrahydrodipicolinate. L-Aspartate 4-semialdehyde + Pyruvate <=> (2S,4S)-4-Hydroxy-2,3,4,5-tetrahydrodipicolinate + H2O (R10147, EC 4.3.3.7). Catalysed by 4-hydroxy-tetrahydrodipicolinate synthase: GM160_02560.
* Ammonia <=> L-Glutamine. ATP + L-Glutamate + Ammonia <=> ADP + Orthophosphate + L-Glutamine (R00253, EC 6.3.1.2). Catalysed by glutamine synthetase: GM160_00595.
* 3'-Phosphoadenylyl sulfate <=> Adenylyl sulfate. 3'-Phosphoadenylyl sulfate + H2O <=> Adenylyl sulfate + Orthophosphate (R00508, EC 3.1.3.7). Catalysed by 3'(2'), 5'-bisphosphate nucleotidase: cysQ (GM160_00925).
* O-Succinyl-L-homoserine + Hydrogen sulfide <=> L-Homocysteine + Succinate (R01288, EC 2.5.1.-). Catalysed by O-succinylhomoserine sulfhydrylase: GM160_07545.
* Hydrogen sulfide <=> Polysulfide. n Hydrogen sulfide + n Quinone <=> Polysulfide + n Hydroquinone (R10152, EC 1.8.5.4). Catalysed by sulfide:quinone oxidoreductase: GM160_03655, GM160_10365.
* Thiosulfate <=> Sulfite. Thiosulfate + Cyanide ion <=> Sulfite + Thiocyanate (R01931, EC 2.8.1.1). Catalysed by thiosulfate/3-mercaptopyruvate sulfurtransferase: GM160_04540, GM160_07795, GM160_09770.
* D-Glucose 1-phosphate <=> UDP-glucose. UTP + D-Glucose 1-phosphate <=> Diphosphate + UDP-glucose (R00289, EC 2.7.7.9). Catalysed by UTP--glucose-1-phosphate uridylyltransferase: galU (GM160_02500).
* UDP-glucose <=> UDP-glucuronate. UDP-glucose + H2O + 2 NAD+ <=> UDP-glucuronate + 2 NADH + 2 H+ (R00286, EC 1.1.1.22). Catalysed by UDPglucose 6-dehydrogenase: GM160_06670.
* (R)-Lactate <=> Pyruvate. (R)-Lactate + NAD+ <=> Pyruvate + NADH + H+ (R00704, EC 1.1.1.28). Catalysed by D-lactate dehydrogenase: GM160_08630.
* D-Fructose <=> D-Fructose 1-phosphate. ATP + D-Fructose <=> ADP + D-Fructose 1-phosphate (R00866, EC 2.7.1.3). Catalysed by ketohexokinase: GM160_00165.
* D-Fructose 1-phosphate <=> Glycerone phosphate. D-Fructose 1-phosphate <=> Glycerone phosphate + D-Glyceraldehyde (R02568, EC 4.1.2.13). Catalysed by fructose-bisphosphate aldolase, class I: GM160_07175; fructose-bisphosphate aldolase, class II: GM160_10775.
* beta-D-Glucose <=> beta-D-Glucose 6-phosphate. ATP + beta-D-Glucose <=> ADP + beta-D-Glucose 6-phosphate (R01600, EC 2.7.1.2). Catalysed by glucokinase: GM160_06950.
* alpha-D-Glucose <=> alpha-D-Glucose 6-phosphate. ATP + alpha-D-Glucose <=> ADP + alpha-D-Glucose 6-phosphate (R01786, EC 2.7.1.2). Catalysed by glucokinase: GM160_06950.
* D-Glucose 1-phosphate <=> alpha-D-Glucose 6-phosphate (R00959, EC 5.4.2.2). Catalysed by phosphoglucomutase: GM160_03140.
* Benzoyl phosphate <=> Benzoate. Benzoyl phosphate + H2O <=> Benzoate + Orthophosphate (R01421, EC 3.6.1.7). Catalysed by acylphosphatase: GM160_00950.
* Pyridoxamine <=> Pyridoxal. Pyridoxamine + H2O + Oxygen <=> Pyridoxal + Ammonia + Hydrogen peroxide (R01710, EC 1.4.3.5). Catalysed by pyridoxamine 5'-phosphate oxidase: pdxH (GM160_00205).
* Pyridoxine <=> Pyridoxal. Pyridoxine + Oxygen <=> Pyridoxal + Hydrogen peroxide (R01711, EC 1.4.3.5). Catalysed by pyridoxamine 5'-phosphate oxidase: pdxH.
* L-Homoserine <=> O-Phospho-L-homoserine. ATP + L-Homoserine <=> ADP + O-Phospho-L-homoserine (R01771, EC 2.7.1.39). Catalysed by homoserine kinase type II: GM160_05255.
* O-Phospho-L-homoserine <=> L-Threonine. O-Phospho-L-homoserine + H2O <=> L-Threonine + Orthophosphate (R01466, EC 4.2.3.1). Catalysed by threonine synthase: GM160_08880.
* L-Homoserine <=> L-Aspartate 4-semialdehyde. L-Homoserine + NAD+ <=> L-Aspartate 4-semialdehyde + NADH + H+ (R01773, EC 1.1.1.3). Catalysed by homoserine dehydrogenase: GM160_08745.
* L-Homoserine <=> L-Aspartate 4-semialdehyde. L-Homoserine + NADP+ <=> L-Aspartate 4-semialdehyde + NADPH + H+ (R01775, EC 1.1.1.3). Catalysed by homoserine dehydrogenase: GM160_08745.
* L-Homoserine <=> O-Succinyl-L-homoserine. Succinyl-CoA + L-Homoserine <=> CoA + O-Succinyl-L-homoserine (R01777, EC 2.3.1.46). Catalysed by homoserine O-acetyltransferase/O-succinyltransferase: GM160_09815.
* N-Succinyl-LL-2,6-diaminoheptanedioate <=> LL-2,6-Diaminoheptanedioate. N-Succinyl-LL-2,6-diaminoheptanedioate + H2O <=> Succinate + LL-2,6-Diaminoheptanedioate (R02734, EC 3.5.1.18). Catalysed by succinyl-diaminopimelate desuccinylase: dapE (GM160_11000).
* LL-2,6-Diaminoheptanedioate <=> meso-2,6-Diaminoheptanedioate (R02735, EC 5.1.1.7). Catalysed by diaminopimelate epimerase: dapF (GM160_08270).
* meso-2,6-Diaminoheptanedioate <=> L-Lysine. meso-2,6-Diaminoheptanedioate <=> L-Lysine + CO2 (R00451, EC 4.1.1.20). Catalysed by diaminopimelate decarboxylase: lysA (GM160_00355), GM160_09000.
* O-Phospho-L-serine <=> 3-Phosphonooxypyruvate. O-Phospho-L-serine + 2-Oxoglutarate <=> 3-Phosphonooxypyruvate + L-Glutamate (R04173, EC 2.6.1.52). Catalysed by phosphoserine aminotransferase: serC (GM160_08355).
* 2,3,4,5-Tetrahydrodipicolinate <=> (2S,4S)-4-Hydroxy-2,3,4,5-tetrahydrodipicolinate. 2,3,4,5-Tetrahydrodipicolinate + NAD+ + H2O <=> (2S,4S)-4-Hydroxy-2,3,4,5-tetrahydrodipicolinate + NADH + H+ (R04198, EC 1.17.1.8). Catalysed by 4-hydroxy-tetrahydrodipicolinate reductase: dapB (GM160_06245).
* 2,3,4,5-Tetrahydrodipicolinate <=> (2S,4S)-4-Hydroxy-2,3,4,5-tetrahydrodipicolinate. 2,3,4,5-Tetrahydrodipicolinate + NADP+ + H2O <=> (2S,4S)-4-Hydroxy-2,3,4,5-tetrahydrodipicolinate + NADPH + H+ (R04199, EC 1.17.1.8). Catalysed by 4-hydroxy-tetrahydrodipicolinate reductase: dapB.
* 2,3,4,5-Tetrahydrodipicolinate <=> N-Succinyl-2-L-amino-6-oxoheptanedioate. Succinyl-CoA + 2,3,4,5-Tetrahydrodipicolinate + H2O <=> CoA + N-Succinyl-2-L-amino-6-oxoheptanedioate (R04365, EC 2.3.1.117). Catalysed by 2,3,4,5-tetrahydropyridine-2,6-dicarboxylate N-succinyltransferase: dapD (GM160_10960).
* N-Succinyl-LL-2,6-diaminoheptanedioate <=> N-Succinyl-2-L-amino-6-oxoheptanedioate. N-Succinyl-LL-2,6-diaminoheptanedioate + 2-Oxoglutarate <=> N-Succinyl-2-L-amino-6-oxoheptanedioate + L-Glutamate (R04475, EC 2.6.1.17). Catalysed by acetylornithine/N-succinyldiaminopimelate aminotransferase: GM160_03750; N-succinyldiaminopimelate aminotransferase: dapC (GM160_10955).
* Trinitrotoluene <=> 4-Hydroxylamino-2,6-dinitrotoluene. Trinitrotoluene + 2 NADPH + 2 H+ <=> 4-Hydroxylamino-2,6-dinitrotoluene + 2 NADP+ + H2O (R08014, EC 1.-.-.-). Catalysed by N-ethylmaleimide reductase: GM160_07675.
* Trinitrotoluene <=> 4-Hydroxylamino-2,6-dinitrotoluene. Trinitrotoluene + 2 NADH + 2 H+ <=> 4-Hydroxylamino-2,6-dinitrotoluene + 2 NAD+ + H2O (R08017, EC 1.-.-.-). Catalysed by N-ethylmaleimide reductase: GM160_07675.
* Trinitrotoluene <=> 2-Hydroxylamino-4,6-dinitrotoluene. Trinitrotoluene + 2 NADH + 2 H+ <=> 2-Hydroxylamino-4,6-dinitrotoluene + 2 NAD+ + H2O (R08042, EC 1.-.-.-). Catalysed by N-ethylmaleimide reductase: GM160_07675.

The pathway described above: Microbial metabolism in diverse environments - Guyparkeria halophila
KEGG pathway ghl01120
Class: Pathway map

Modules complete in this genome
* Ectoine biosynthesis, aspartate => ectoine (M00033)
* Pentose phosphate pathway (Pentose phosphate cycle) (M00004)
* Pentose phosphate pathway, oxidative phase, glucose-6P => ribulose-5P (M00006)
* Pentose phosphate pathway, non-oxidative phase, fructose-6P => ribose-5P (M00007)
* Assimilatory nitrate reduction, nitrate => ammonia (M00531)
* Sulfur oxidation, SOX system, thiosulfate => sulfate (M00595)
* Phosphate acetyltransferase-acetate kinase pathway, acetyl-CoA => acetate (M00579)
* Reductive pentose phosphate cycle (Calvin cycle) (M00165)
* Sulfide oxidation, sulfide => sulfur (M00985)

Related pathways
* Glycolysis / Gluconeogenesis; Citrate cycle (TCA cycle); Pentose phosphate pathway; Fructose and mannose metabolism; Ascorbate and aldarate metabolism; Purine metabolism; Glycine, serine and threonine metabolism; Lysine biosynthesis; Lysine degradation; Tyrosine metabolism; Phenylalanine metabolism; Inositol phosphate metabolism; Pyruvate metabolism; Aminobenzoate degradation; Glyoxylate and dicarboxylate metabolism; Nitrotoluene degradation; Methane metabolism; Carbon fixation by Calvin cycle; Other carbon fixation pathways; Vitamin B6 metabolism; Nicotinate and nicotinamide metabolism; Nitrogen metabolism; Sulfur metabolism
